Fatty acid oxidation in Streptococcus pneumoniae 2072047
Subsystem of AGORA2 Streptococcus pneumoniae 2072047, a genome-scale metabolic model of Streptococcus pneumoniae 2072047, version 2.01. It holds 3 reactions and 2 genes.

1. Acetyl Coenzyme A Acp Transacylase, EC 2.3.1.38
   acyl carrier protein + Acetyl-CoA ⇌ Acetyl-ACP + CoA  (cytosol)
   Genes: AMCSP08_RS06480 and AMCSP08_RS06505

2. fatty-acyl-ACP hydrolase, reversed, EC 3.1.4.14
   acyl carrier protein + H+ + octadecanoate (n-C18:0) → H2O + Octadecanoyl-ACP (n-C18:0ACP)  (cytosol)

3. Malonyl Coenzyme A-Acp Transacylase, EC 2.3.1.85
   acyl carrier protein + Malonyl-CoA ⇌ CoA + Malonyl-[acyl-carrier protein]  (cytosol)